porphyrin and chlorophyll metabolism in an organism or community that the file does not name
Subsystem of Model Exported from COBRA Toolbox (emilpaulitz/PCM), a genome-scale metabolic model of an organism or community that the file does not name. It holds 61 reactions and 28 genes.

- O2, oxygen + 2 H+, proton + Coproporphyrinogen_III + 0.639149 prot_G00052 -> 2 H2O, water + Protoporphyrinogen_IX + 2 CO2, carbon dioxide in the chloroplast. coproporphyrinogen III oxidase d0 (EC 1.3.3.3), encoded by ATAre_6_1G12380.
- H2O, water + Adenosine 5-triphosphate + Magnesium_cation + Protoporphyrin + 643.889 prot_G00003 + 357.426 prot_G00947 + 1190.72 prot_G01312 -> Adenosine 5-diphosphate + Orthophosphate + 3 H+, proton + Magnesium_protoporphyrin in the chloroplast. Mg-protoporphyrin IX magnesio-lyase d0 (EC 6.6.1.1), encoded by ATAre_6_1G17310 and ATAre_6_4G25920 and ATAre_6_5G21410.
- Adenosine 5-diphosphate + Orthophosphate + 3 H+, proton + Magnesium_protoporphyrin + 643.889 prot_G00003 + 357.426 prot_G00947 + 1190.72 prot_G01312 -> H2O, water + Adenosine 5-triphosphate + Magnesium_cation + Protoporphyrin in the chloroplast. Mg-protoporphyrin_IX_magnesio-lyase_d0 (reversible) (EC 6.6.1.1), encoded by ATAre_6_1G17310 and ATAre_6_4G25920 and ATAre_6_5G21410.
- H2O, water + Adenosine 5-triphosphate + Magnesium_cation + Protoporphyrin + 643.889 prot_G00003 + 1190.72 prot_G01312 + 357.361 prot_G01456 -> Adenosine 5-diphosphate + Orthophosphate + 3 H+, proton + Magnesium_protoporphyrin in the chloroplast. Mg-protoporphyrin IX magnesio-lyase d0 (EC 6.6.1.1), encoded by ATAre_6_1G17310 and ATAre_6_5G21410 and ATAre_6_5G44580.
- Adenosine 5-diphosphate + Orthophosphate + 3 H+, proton + Magnesium_protoporphyrin + 643.889 prot_G00003 + 1190.72 prot_G01312 + 357.361 prot_G01456 -> H2O, water + Adenosine 5-triphosphate + Magnesium_cation + Protoporphyrin in the chloroplast. Mg-protoporphyrin_IX_magnesio-lyase_d0 (reversible) (EC 6.6.1.1), encoded by ATAre_6_1G17310 and ATAre_6_5G21410 and ATAre_6_5G44580.
- 2 H2O, water + 4 Fe3+ + 0.364046 prot_Q9S756 -> O2, oxygen + 4 H+, proton + 4 Fe2+ in the chloroplast. Fe(II):oxygen oxidoreductase; (reversible) (EC 1.16.3.1), encoded by At2g40300.
- O2, oxygen + 2 H+, proton + Coproporphyrinogen_III + 0.593437 prot_G01064 -> 2 H2O, water + Protoporphyrinogen_IX + 2 CO2, carbon dioxide in the chloroplast. coproporphyrinogen III oxidase d0 (EC 1.3.3.3), encoded by ATAre_6_4G13430.
- 2 H2O, water + 4 Fe3+ + 0.355882 prot_Q9SRL5 -> O2, oxygen + 4 H+, proton + 4 Fe2+ in the chloroplast. Fe(II):oxygen oxidoreductase; (reversible) (EC 1.16.3.1), encoded by At3g11050.
- Nicotinamide adenine dinucleotide phosphate - reduced + O2, oxygen + H+, proton + Magnesium protoporphyrin monomethyl ester + 1.24699 prot_G00749 -> H2O, water + Nicotinamide adenine dinucleotide phosphate + 13(1)-Hydroxy-magnesium-protoporphyrin IX 13-monomethyl ester in the chloroplast. magnesium-protoporphyrin IX monomethyl ester (oxidative) cyclase (EC 1.14.13.81), encoded by ATAre_6_3G51930.
- 2 H2O, water + 4 Fe3+ + 0.361638 prot_Q9LYN2 -> O2, oxygen + 4 H+, proton + 4 Fe2+ in the chloroplast. Fe(II):oxygen oxidoreductase; (reversible) (EC 1.16.3.1), encoded by At3g56090.
- Nicotinamide adenine dinucleotide phosphate - reduced + O2, oxygen + H+, proton + 13(1)-Hydroxy-magnesium-protoporphyrin IX 13-monomethyl ester + 1.24699 prot_G00749 -> 2 H2O, water + Nicotinamide adenine dinucleotide phosphate + 13(1)-Oxo-magnesium-protoporphyrin IX 13-monomethyl ester in the chloroplast. magnesium-protoporphyrin IX monomethyl ester (oxidative) cyclase (EC 1.14.13.81), encoded by ATAre_6_3G51930.
- 2 H2O, water + 4 Fe3+ + 0.353373 prot_Q39101 -> O2, oxygen + 4 H+, proton + 4 Fe2+ in the chloroplast. Fe(II):oxygen oxidoreductase; (reversible) (EC 1.16.3.1), encoded by At5g01600.
- Nicotinamide adenine dinucleotide phosphate - reduced + O2, oxygen + 13(1)-Oxo-magnesium-protoporphyrin IX 13-monomethyl ester + 1.24699 prot_G00749 -> 2 H2O, water + Nicotinamide adenine dinucleotide phosphate + Divinylprotochlorophyllide in the chloroplast. magnesium-protoporphyrin IX monomethyl ester (oxidative) cyclase (EC 1.14.13.81), encoded by ATAre_6_3G51930.
- H2O, water + 4 Porphobilinogen + 37.9767 prot_G01481 -> Hydroxymethylbilane + 4 Ammonia in the chloroplast. uroporphyrinogen I synthetase d0 (EC 2.5.1.61), encoded by ATAre_6_5G17000.
- Hydroxymethylbilane + 0.00887047 prot_G00525 -> H2O, water + Uroporphyrinogen_III in the chloroplast. URO-synthase_d0 (EC 4.2.1.75), encoded by ATAre_6_2G25680.
- H2O, water + Uroporphyrinogen_III + 0.00887047 prot_G00525 -> Hydroxymethylbilane in the chloroplast. URO-synthase_d0 (reversible) (EC 4.2.1.75), encoded by ATAre_6_2G25680.
- 4 H+, proton + Uroporphyrinogen_III + 31.9444 prot_G00625 -> Coproporphyrinogen_III + 4 CO2, carbon dioxide in the chloroplast. uroporphyrinogen III decarboxylase d0 (EC 4.1.1.37), encoded by ATAre_6_2G39230.
- 4 H+, proton + Uroporphyrinogen_III + 33.8696 prot_G00660 -> Coproporphyrinogen_III + 4 CO2, carbon dioxide in the chloroplast. uroporphyrinogen III decarboxylase d0 (EC 4.1.1.37), encoded by ATAre_6_3G23940.
- Nicotinamide adenine dinucleotide phosphate - reduced + 3 H+, proton + Divinylprotochlorophyllide + 172.974 prot_G01104 -> Nicotinamide adenine dinucleotide phosphate + Divinyl chlorophyllide a in the chloroplast. chlorophyllide-a:NADP+ 7,8-oxidoreductase (reversible) (EC 1.3.1.33), encoded by ATAre_6_4G34480.
- Nicotinamide adenine dinucleotide phosphate - reduced + Divinyl chlorophyllide a + 4.80416 prot_G01246 -> Nicotinamide adenine dinucleotide phosphate + H+, proton + Chlorophyllide a in the chloroplast. chlorophyllide-a:NADP+ oxidoreductase (EC 1.3.1.75), encoded by ATAre_6_5G26200.
- Nicotinamide adenine dinucleotide - reduced + H+, proton + Chlorophyllide_b + 0.00325464 prot_G01556 -> 7(1)-Hydroxychlorophyllide_a + Nicotinamide adenine dinucleotide in the chloroplast. chlorophyllide_b_reductase_d0 (reversible) (EC 1.1.1.294), encoded by ATAre_6_5G13700.
- 7(1)-Hydroxychlorophyllide_a + Nicotinamide adenine dinucleotide + 27.914 prot_G01556 -> Nicotinamide adenine dinucleotide - reduced + H+, proton + Chlorophyllide_b in the chloroplast. chlorophyllide b reductase d0 (EC 1.1.1.294), encoded by ATAre_6_5G13700.
- Nicotinamide adenine dinucleotide phosphate - reduced + H+, proton + Chlorophyllide_b + 25.1559 prot_G01556 -> Nicotinamide adenine dinucleotide phosphate + 7(1)-Hydroxychlorophyllide_a in the chloroplast. chlorophyllide_b_reductase_d0 (reversible) (EC 1.1.1.294), encoded by ATAre_6_5G13700.
- Nicotinamide adenine dinucleotide phosphate + 7(1)-Hydroxychlorophyllide_a + 16.564 prot_G01556 -> Nicotinamide adenine dinucleotide phosphate - reduced + H+, proton + Chlorophyllide_b in the chloroplast. chlorophyllide b reductase d0 (EC 1.1.1.294), encoded by ATAre_6_5G13700.
- H+, proton + Chlorophyllide a + [PR010401] Phytyl_diphosphate + 0.00490092 prot_G00747 -> Diphosphate, Pyrophosphate + [PR010401] Chlorophyll_a in the chloroplast. chlorophyll synthase (EC 2.5.1.62), encoded by ATAre_6_3G47000.
- Diphosphate, Pyrophosphate + [PR010401] Chlorophyll_a + 0.00490092 prot_G00747 -> H+, proton + Chlorophyllide a + [PR010401] Phytyl_diphosphate in the chloroplast. chlorophyll synthase (reversible) (EC 2.5.1.62), encoded by ATAre_6_3G47000.
- 2 H+, proton + [PR010401] Phytyl_diphosphate + Chlorophyllide_b + 0.00490092 prot_G00747 -> Diphosphate, Pyrophosphate + [PR010401] Chlorophyll_b in the chloroplast. chlorophyll synthase (EC 2.5.1.62), encoded by ATAre_6_3G47000.
- Diphosphate, Pyrophosphate + [PR010401] Chlorophyll_b + 0.00490092 prot_G00747 -> 2 H+, proton + [PR010401] Phytyl_diphosphate + Chlorophyllide_b in the chloroplast. chlorophyll synthase (reversible) (EC 2.5.1.62), encoded by ATAre_6_3G47000.
- O2, oxygen + 4 H+, proton + 4 Fe2+ + 2.0623 prot_Q9S756 -> 2 H2O, water + 4 Fe3+ in the chloroplast. Fe(II):oxygen oxidoreductase; (EC 1.16.3.1), encoded by At2g40300.
- O2, oxygen + 4 H+, proton + 4 Fe2+ + 2.01606 prot_Q9SRL5 -> 2 H2O, water + 4 Fe3+ in the chloroplast. Fe(II):oxygen oxidoreductase; (EC 1.16.3.1), encoded by At3g11050.
- O2, oxygen + 4 H+, proton + 4 Fe2+ + 2.04866 prot_Q9LYN2 -> 2 H2O, water + 4 Fe3+ in the chloroplast. Fe(II):oxygen oxidoreductase; (EC 1.16.3.1), encoded by At3g56090.
- O2, oxygen + 4 H+, proton + 4 Fe2+ + 2.00185 prot_Q39101 -> 2 H2O, water + 4 Fe3+ in the chloroplast. Fe(II):oxygen oxidoreductase; (EC 1.16.3.1), encoded by At5g01600.
- Heme + 2 H+, proton + 0.0271164 prot_O04921 -> Protoporphyrin + Fe2+ in the chloroplast. protoheme ferro-lyase (protoporphyrin-forming) (reversible) (EC 4.98.1.1), encoded by At2g30390.
- Protoporphyrin + Fe2+ + 183.091 prot_O04921 -> Heme + 2 H+, proton in the chloroplast. protoheme ferro-lyase (protoporphyrin-forming) (EC 4.98.1.1), encoded by At2g30390.
- Heme + 2 H+, proton + 0.02492 prot_P42043 -> Protoporphyrin + Fe2+ in the chloroplast. protoheme ferro-lyase (protoporphyrin-forming) (reversible) (EC 4.98.1.1), encoded by At5g26030.
- Protoporphyrin + Fe2+ + 40.071 prot_P42043 -> Heme + 2 H+, proton in the chloroplast. protoheme ferro-lyase (protoporphyrin-forming) (EC 4.98.1.1), encoded by At5g26030.
- Nicotinamide adenine dinucleotide phosphate - reduced + H+, proton + Protochlorophyllide + 60.803 prot_G01104 -> Nicotinamide adenine dinucleotide phosphate + Chlorophyllide a in the chloroplast. Chlorophyllide-a:NADP+ 7,8-oxidoreductase (reversible) (EC 1.3.1.33), encoded by ATAre_6_4G34480.
- Nicotinamide adenine dinucleotide phosphate + Chlorophyllide a + 172.974 prot_G01104 -> Nicotinamide adenine dinucleotide phosphate - reduced + H+, proton + Protochlorophyllide in the chloroplast. Chlorophyllide-a:NADP+ 7,8-oxidoreductase (EC 1.3.1.33), encoded by ATAre_6_4G34480.
- Nicotinamide adenine dinucleotide phosphate - reduced + H+, proton + Protochlorophyllide + 61.5135 prot_G01398 -> Nicotinamide adenine dinucleotide phosphate + Chlorophyllide a in the chloroplast. Chlorophyllide-a:NADP+ 7,8-oxidoreductase (reversible) (EC 1.3.1.33), encoded by ATAre_6_5G52450.
- Nicotinamide adenine dinucleotide phosphate + Chlorophyllide a + 174.995 prot_G01398 -> Nicotinamide adenine dinucleotide phosphate - reduced + H+, proton + Protochlorophyllide in the chloroplast. Chlorophyllide-a:NADP+ 7,8-oxidoreductase (EC 1.3.1.33), encoded by ATAre_6_5G52450.
- Nicotinamide adenine dinucleotide phosphate - reduced + H+, proton + L-Glutamyl-tRNA(Glu) + 0.44804 prot_standard -> Nicotinamide adenine dinucleotide phosphate + S-4-Amino-5-oxopentanoate + tRNA(Glu) in the chloroplast. L-glutamate-semialdehyde: NADP+ oxidoreductase(L-glutamyl-tRNA(Glu)-forming) (EC 1.2.1.70), no gene assigned.
- S-4-Amino-5-oxopentanoate + 12.1737 prot_G00882 -> 5-Aminolevulinate in the chloroplast. (S)-4-Amino-5-oxopentanoate 4,5-aminomutase (EC 5.4.3.8), encoded by ATAre_6_3G44050.
- 2 5-Aminolevulinate + 0.671394 prot_G00346 -> 2 H2O, water + H+, proton + Porphobilinogen in the chloroplast. porphobilinogen synthase (EC 4.2.1.24), encoded by ATAre_6_1G61710.
- Nicotinamide adenine dinucleotide phosphate + H+, proton + Chlorophyllide a + 5.10403 prot_G01246 -> Nicotinamide adenine dinucleotide phosphate - reduced + Divinyl chlorophyllide a in the chloroplast. chlorophyllide-a:NADP+ oxidoreductase (reversible) (EC 1.3.1.75), encoded by ATAre_6_5G26200.
- Nicotinamide adenine dinucleotide phosphate + Divinyl chlorophyllide a + 172.974 prot_G01104 -> Nicotinamide adenine dinucleotide phosphate - reduced + 3 H+, proton + Divinylprotochlorophyllide in the chloroplast. chlorophyllide-a:NADP+ 7,8-oxidoreductase (EC 1.3.1.33), encoded by ATAre_6_4G34480.
- Nicotinamide adenine dinucleotide phosphate - reduced + 3 H+, proton + Divinylprotochlorophyllide + 174.995 prot_G01398 -> Nicotinamide adenine dinucleotide phosphate + Divinyl chlorophyllide a in the chloroplast. chlorophyllide-a:NADP+ 7,8-oxidoreductase (reversible) (EC 1.3.1.33), encoded by ATAre_6_5G52450.
- Nicotinamide adenine dinucleotide phosphate + Divinyl chlorophyllide a + 174.995 prot_G01398 -> Nicotinamide adenine dinucleotide phosphate - reduced + 3 H+, proton + Divinylprotochlorophyllide in the chloroplast. chlorophyllide-a:NADP+ 7,8-oxidoreductase (EC 1.3.1.33), encoded by ATAre_6_5G52450.
- Nicotinamide adenine dinucleotide phosphate - reduced + H+, proton + Divinylprotochlorophyllide + 4.80416 prot_G01246 -> Nicotinamide adenine dinucleotide phosphate + Protochlorophyllide in the chloroplast. chlorophyllide-a:NADP+ oxidoreductase (EC 1.3.1.75), encoded by ATAre_6_5G26200.
- Nicotinamide adenine dinucleotide phosphate - reduced + O2, oxygen + H+, proton + Chlorophyllide a + 1.32186 prot_G00002 -> H2O, water + Nicotinamide adenine dinucleotide phosphate + 7(1)-Hydroxychlorophyllide_a in the chloroplast. chlorophyllide-a,NADPH:oxygen 7(1)-oxidoreductase (hydroxylating) (EC 1.14.13.122), encoded by ATAre_6_1G42280.
- Nicotinamide adenine dinucleotide phosphate - reduced + O2, oxygen + H+, proton + 7(1)-Hydroxychlorophyllide_a + 1.32186 prot_G00002 -> 2 H2O, water + Nicotinamide adenine dinucleotide phosphate + Chlorophyllide_b in the chloroplast. 7(1)-hydroxychlorophyllide-a,NADPH:oxygen 7(1)-oxidoreductase (EC 1.14.13.122), encoded by ATAre_6_1G42280.
- 2 Nicotinamide adenine dinucleotide phosphate - reduced + 2 O2, oxygen + 2 H+, proton + Chlorophyllide a + 1.32186 prot_G00002 -> 3 H2O, water + 2 Nicotinamide adenine dinucleotide phosphate + Chlorophyllide_b in the chloroplast. chlorophyllide-a oxygenase (EC 1.14.13.122), encoded by ATAre_6_1G42280.
- S-4-Amino-5-oxopentanoate + 12.2257 prot_G01454 -> 5-Aminolevulinate in the chloroplast. (S)-4-Amino-5-oxopentanoate 4,5-aminomutase (EC 5.4.3.8), encoded by ATAre_6_5G61520.
- Nicotinamide adenine dinucleotide phosphate + S-4-Amino-5-oxopentanoate + tRNA(Glu) + 0.44804 prot_standard -> Nicotinamide adenine dinucleotide phosphate - reduced + H+, proton + L-Glutamyl-tRNA(Glu) in the chloroplast. L-glutamate-semialdehyde: NADP+ oxidoreductase(L-glutamyl-tRNA(Glu)-forming) (reversible) (EC 1.2.1.70), no gene assigned.
- Adenosine 5-triphosphate + Glutamate + tRNA(Glu) + 0.44804 prot_standard -> Adenosine 5-monophosphate + Diphosphate, Pyrophosphate + L-Glutamyl-tRNA(Glu) in the chloroplast. glutamate-tRNA synthetase (EC 6.1.1.17), no gene assigned.
- Nicotinamide adenine dinucleotide - reduced + [PR010401] Chlorophyll_b + 0.00325464 prot_G01556 -> 7(1)-Hydroxychlorophyll_a + Nicotinamide adenine dinucleotide in the chloroplast. chlorophyllide_b_reductase_d0 (reversible) (EC 1.1.1.294), encoded by ATAre_6_5G13700.
- 7(1)-Hydroxychlorophyll_a + Nicotinamide adenine dinucleotide + 27.914 prot_G01556 -> Nicotinamide adenine dinucleotide - reduced + [PR010401] Chlorophyll_b in the chloroplast. chlorophyllide b reductase d0 (EC 1.1.1.294), encoded by ATAre_6_5G13700.
- Nicotinamide adenine dinucleotide phosphate - reduced + [PR010401] Chlorophyll_b + 25.1559 prot_G01556 -> Nicotinamide adenine dinucleotide phosphate + 7(1)-Hydroxychlorophyll_a in the chloroplast. chlorophyllide_b_reductase_d0 (reversible) (EC 1.1.1.294), encoded by ATAre_6_5G13700.
- Nicotinamide adenine dinucleotide phosphate + 7(1)-Hydroxychlorophyll_a + 16.564 prot_G01556 -> Nicotinamide adenine dinucleotide phosphate - reduced + [PR010401] Chlorophyll_b in the chloroplast. chlorophyllide b reductase d0 (EC 1.1.1.294), encoded by ATAre_6_5G13700.
- 3 O2, oxygen + Protoporphyrinogen_IX + 2.22611 prot_G00988 -> 3 Hydrogen peroxide + Protoporphyrin in the chloroplast. protoporphyrinogen-IX:oxygen oxidoreductase (EC 1.3.3.4), encoded by ATAre_6_4G11810.
- Magnesium_protoporphyrin + S-Adenosylmethionine + 55.8611 prot_G01126 -> Magnesium protoporphyrin monomethyl ester + Adenosylhomocysteine in the chloroplast. S-adenosyl-L-methionine:magnesium-protoporphyrin-IX O-methyltransferase (EC 2.1.1.11), encoded by ATAre_6_4G32020.
- Magnesium protoporphyrin monomethyl ester + Adenosylhomocysteine + 55.8611 prot_G01126 -> Magnesium_protoporphyrin + S-Adenosylmethionine in the chloroplast. S-adenosyl-L-methionine:magnesium-protoporphyrin-IX O-methyltransferase (reversible) (EC 2.1.1.11), encoded by ATAre_6_4G32020.

Genes: ATAre_6_1G12380, ATAre_6_4G13430, ATAre_6_5G13700, ATAre_6_3G47000, ATAre_6_1G17310, ATAre_6_4G25920, ATAre_6_5G21410, ATAre_6_5G44580, ATAre_6_3G51930, ATAre_6_1G61710, At2g40300, At3g11050, At3g56090, At5g01600, At2g30390, At5g26030, ATAre_6_3G44050, ATAre_6_5G61520, ATAre_6_4G11810, ATAre_6_4G34480, ATAre_6_5G52450, ATAre_6_4G32020, ATAre_6_5G26200, ATAre_6_1G42280, ATAre_6_5G17000, ATAre_6_2G39230, ATAre_6_3G23940, ATAre_6_2G25680